Glycolysis/Gluconeogenesis in Yarrowia lipolytica
Subsystem of Genome-scale model of Yarrowia lipolytica W29 (yhong075-sketch/iyali26_gem), a genome-scale metabolic model of Yarrowia lipolytica. It holds 27 reactions and 37 genes.

1. acetyl-CoA synthetase nuclear (R92), EC 6.2.1.1
   acetate + ATP + CoA → acetyl-CoA + AMP + diphosphate  (nucleus)
   Genes: YALI1_F08845g [YALI1F08845g] Closed in the default model.

2. alcohol dehydrogenase (ethanol to acetaldehyde) (R130), EC 1.1.1.1
   NAD + ethanol ⇌ NADH + acetaldehyde  (cytoplasm)
   Genes: COBRAProtein119 [YALI1A15227g] or YALI1_A16292g [YALI1A16292g] or YALI1_D33961g [YALI1D33961g] or COBRAProtein122 [YALI1E09329g] or COBRAProtein123 [YALI1E21128g]

3. acetaldehyde condensation (R75)
   2 acetaldehyde → (R)-acetoin  (cytoplasm)
   Genes: YALI1_D12832g [YALI1D12832g] or YALI1_D08884g [YALI1D08884g]

4. aldehyde dehydrogenase (acetaldehyde, NADP) (R134), EC 1.2.1.5, 1.2.1.4
   H2O + NADP(+)_C21H28N7O17P3 + acetaldehyde → H+_p+1 + NADPH + acetate  (cytoplasm)
   Genes: YALI1_C04093g [YALI1C04093g] or YALI1_D10197g [YALI1D10197g] or COBRAProtein147 [YALI1E00588g] or YALI1_F06858g [YALI1F06858g]

5. diphosphoglyceromutase (R283), EC 5.4.2.1, 5.4.2.4
   1,3-bisphospho-D-glycerate ⇌ H+_p+1 + 2,3-bisphospho-D-glyceric acid  (cytoplasm)
   Genes: YALI1_B04138g [YALI1B04138g]

6. enolase (R292), EC 4.2.1.11
   2-phospho-D-glyceric acid + 3 H+_p+1 ⇌ H2O + phosphoenolpyruvate  (cytoplasm)
   Genes: COBRAProtein296 [YALI1F22436g]

7. pyruvate kinase (R694), EC 2.7.1.40
   phosphoenolpyruvate + ADP → pyruvate + ATP  (cytoplasm)
   Genes: COBRAProtein600 [YALI1F12842g]

8. pyruvate decarboxylase (acetoin-forming) (R692), EC 4.1.1.1
   pyruvate + acetaldehyde → CO2 + (R)-acetoin  (cytoplasm)
   Genes: YALI1_D12832g [YALI1D12832g] or YALI1_D08884g [YALI1D08884g]

9. fructose-bisphosphate aldolase (R313), EC 4.1.2.13
   D-fructose 1,6-bisphosphate ⇌ dihydroxyacetone phosphate + glyceraldehyde 3-phosphate + 4 H+_p+1  (cytoplasm)
   Genes: COBRAProtein267 [YALI1E30886g]

10. glucose-6-phosphate isomerase (R326), EC 5.3.1.9
   D-glucose 6-phosphate ⇌ D-fructose 6-phosphate + 2 H+_p+1  (cytoplasm)
   Genes: YALI1_F11049g [YALI1F11049g]

11. glyceraldehyde-3-phosphate dehydrogenase (R344), EC 1.2.1.12
   phosphate + NAD + glyceraldehyde 3-phosphate ⇌ 2 H+_p+1 + NADH + 1,3-bisphospho-D-glycerate  (cytoplasm)
   Genes: COBRAProtein378 [YALI1C08262g]

12. phosphofructokinase (R636), EC 2.7.1.11
   ATP + D-fructose 6-phosphate + 2 H+_p+1 → ADP + D-fructose 1,6-bisphosphate  (cytoplasm)
   Genes: COBRAProtein563 [YALI1D20222g]

13. fructose-bisphosphatase (R312), EC 3.1.3.11
   H2O + D-fructose 1,6-bisphosphate → phosphate + D-fructose 6-phosphate + 2 H+_p+1  (cytoplasm)
   Genes: YALI1_A15925g [YALI1A15925g]

14. phosphoglycerate kinase (R642), EC 2.7.2.3
   ADP + 1,3-bisphospho-D-glycerate + H+_p+1 ⇌ ATP + 3-phosphoglycerate  (cytoplasm)
   Genes: COBRAProtein567 [YALI1D15424g]

15. phosphoglycerate mutase (R643), EC 5.4.2.1, 5.4.2.11, 5.4.2.12
   3-phosphoglycerate ⇌ 2-phospho-D-glyceric acid  (cytoplasm)
   Genes: YALI1_B04138g [YALI1B04138g]

16. triose-phosphate isomerase (R768), EC 5.3.1.1
   dihydroxyacetone phosphate ⇌ glyceraldehyde 3-phosphate  (cytoplasm)
   Genes: COBRAProtein647 [YALI1F07847g]

17. D-glyceraldehyde-3-phosphate aldose-ketose-isomerase (R2089), EC 5.3.1.1
   glyceraldehyde 3-phosphate ⇌ Glyceron phosphate  (cytoplasm)
   Genes: YALI1_F02481g [YALI1F02481g] or COBRAProtein647 [YALI1F07847g]

18. acetyl-CoA synthetase (R90), EC 6.2.1.1
   CoA + ATP + acetate → acetyl-CoA + AMP + diphosphate  (cytoplasm)
   Genes: YALI1_F08845g [YALI1F08845g]

19. acetaldehyde dehydrogenase (R1378), EC 1.2.1.3
   H2O + NAD + acetaldehyde → NADH + acetate  (cytoplasm)
   Genes: YALI1_C04093g [YALI1C04093g] or YALI1_D10197g [YALI1D10197g] or COBRAProtein147 [YALI1E00588g] or YALI1_F06858g [YALI1F06858g]

20. mitochondrial alcohol dehydrogenase (R132)
   NADH + acetaldehyde ⇌ NAD + ethanol  (mitochondria)
   Genes: YALI1_D02041g [YALI1D02041g] or YALI1_C08017g [YALI1C08017g] or COBRAProtein140 [YALI1E15452g] or COBRAProtein119 [YALI1A15227g] or YALI1_F32330g [YALI1F32330g] or YALI1_F11481g [YALI1F11481g] or YALI1_B11402g [YALI1B11402g] or YALI1_E23809g [YALI1E23809g] or YALI1_F37194g [YALI1F37194g]

21. aldehyde dehydrogenase (acetylaldehyde, NAD) (R135), EC 1.2.1.3, 1.2.1.5
   H2O + NAD + acetaldehyde → NADH + acetate  (mitochondria)
   Genes: YALI1_C04093g [YALI1C04093g] or YALI1_D10197g [YALI1D10197g] or COBRAProtein147 [YALI1E00588g] or YALI1_F06858g [YALI1F06858g]

22. acetyl-CoA synthetase (R91), EC 6.2.1.1
   ATP + CoA + acetate → AMP + acetyl-CoA + diphosphate  (mitochondria)
   Genes: YALI1_F08845g [YALI1F08845g] Closed in the default model.

23. aldehyde dehydrogenase (acetylaldehyde, NADP) (R136), EC 1.2.1.5, 1.2.1.4
   H2O + NADP(+)_C21H28N7O17P3 + acetaldehyde → H+_p+1 + NADPH + acetate  (mitochondria)
   Genes: YALI1_C04093g [YALI1C04093g] or YALI1_D10197g [YALI1D10197g] or COBRAProtein147 [YALI1E00588g] or YALI1_F06858g [YALI1F06858g]

24. hexokinase (D-glucose:ATP) (R387), EC 2.7.1.1, 2.7.1.-
   ATP + D-glucose → ADP + D-glucose 6-phosphate  (cytoplasm)
   Genes: COBRAProtein414 [YALI1B29133g] or YALI1_E18539g [YALI1E18539g]

25. phosphoglucomutase (R638), EC 5.4.2.2
   D-glucose 6-phosphate ⇌ D-glucose 1-phosphate  (cytoplasm)
   Genes: YALI1_E02616g [YALI1E02616g]

26. phosphoenolpyruvate carboxykinase (R634), EC 4.1.1.49
   ATP + oxaloacetate → CO2 + phosphoenolpyruvate + ADP  (cytoplasm)
   Genes: YALI1_C24367g [YALI1C24367g]

27. Acetaldehyde:NAD+ oxidoreductase (R2070), EC 1.2.1.3, 1.2.1.5
   H2O + NAD + acetaldehyde → NADH + acetate  (mitochondria)
   Genes: YALI1_B02194g [YALI1B02194g] or YALI1_C04093g [YALI1C04093g] or COBRAProtein147 [YALI1E00588g] or YALI1_F31215g [YALI1F31215g]

Genes: YALI1_D12832g, YALI1_D08884g, YALI1_F08845g, COBRAProtein119, YALI1_A16292g, YALI1_D33961g, COBRAProtein122, COBRAProtein123, YALI1_D02041g, YALI1_C08017g, COBRAProtein140, YALI1_F32330g, YALI1_F11481g, YALI1_B11402g, YALI1_E23809g, YALI1_F37194g, YALI1_C04093g, YALI1_D10197g, COBRAProtein147, YALI1_F06858g, YALI1_B04138g, COBRAProtein296, YALI1_A15925g, COBRAProtein267, YALI1_F11049g, COBRAProtein378, COBRAProtein414, YALI1_E18539g, YALI1_C24367g, COBRAProtein563, YALI1_E02616g, COBRAProtein567, COBRAProtein600, COBRAProtein647, YALI1_B02194g, YALI1_F31215g, YALI1_F02481g